Generic genome-scale metabolic model of Homo sapiens (jyryu3161/troppo): Keratan sulfate biosynthesis
Organism: Homo sapiens
59 reactions and 22 genes.

- CMP-N-acetylneuraminate + l2fn2m2masn → CMP + H+ + keratan sulfate I biosynthesis, precursor 1 in the Golgi apparatus. HMR_7335 (EC 2.4.99.6), encoded by ST3GAL4 or ST3GAL3.
- keratan sulfate I biosynthesis, precursor 1 + UDP-N-acetylglucosamine → H+ + keratan sulfate I biosynthesis, precursor 2 + UDP in the Golgi apparatus. HMR_7336, encoded by B3GNT7 or B3GNT2 or B4GAT1 or QTGAL or B3GNT4 or B3GNT8 or B3GNT3.
- keratan sulfate I biosynthesis, precursor 2 + UDP-galactose → H+ + keratan sulfate I biosynthesis, precursor 3 + UDP in the Golgi apparatus. HMR_7337, encoded by B4GALT1 or B4GALT2 or B4GALT5 or B4GALT3.
- keratan sulfate I biosynthesis, precursor 3 + UDP-N-acetylglucosamine → H+ + keratan sulfate I biosynthesis, precursor 4 + UDP in the Golgi apparatus. HMR_7338, encoded by B3GNT7 or B3GNT2 or B4GAT1 or QTGAL or B3GNT4 or B3GNT8 or B3GNT3.
- keratan sulfate I biosynthesis, precursor 4 + PAPS → H+ + keratan sulfate I biosynthesis, precursor 5 + PAP in the Golgi apparatus. HMR_7339 (EC 2.8.2.-), encoded by CHST5 or CHST4 or CHST2 or CHST6.
- keratan sulfate I biosynthesis, precursor 5 + UDP-galactose → H+ + keratan sulfate I biosynthesis, precursor 6 + UDP in the Golgi apparatus. HMR_7340, encoded by B4GALT1 or B4GALT2 or B4GALT5 or B4GALT3.
- keratan sulfate I biosynthesis, precursor 6 + UDP-N-acetylglucosamine → H+ + keratan sulfate I biosynthesis, precursor 7 + UDP in the Golgi apparatus. HMR_7341, encoded by B3GNT7 or B3GNT2 or B4GAT1 or QTGAL or B3GNT4 or B3GNT8 or B3GNT3.
- keratan sulfate I biosynthesis, precursor 7 + PAPS → H+ + keratan sulfate I biosynthesis, precursor 8 + PAP in the Golgi apparatus. HMR_7342 (EC 2.8.2.-), encoded by CHST5 or CHST4 or CHST2 or CHST6.
- keratan sulfate I biosynthesis, precursor 8 + UDP-galactose → H+ + keratan sulfate I biosynthesis, precursor 9 + UDP in the Golgi apparatus. HMR_7343, encoded by B4GALT1 or B4GALT2 or B4GALT5 or B4GALT3.
- keratan sulfate I biosynthesis, precursor 9 + UDP-N-acetylglucosamine → H+ + keratan sulfate I biosynthesis, precursor 10 + UDP in the Golgi apparatus. HMR_7344, encoded by B3GNT7 or B3GNT2 or B4GAT1 or QTGAL or B3GNT4 or B3GNT8 or B3GNT3.
- keratan sulfate I biosynthesis, precursor 10 + PAPS → H+ + keratan sulfate I biosynthesis, precursor 11 + PAP in the Golgi apparatus. HMR_7345 (EC 2.8.2.-), encoded by CHST5 or CHST4 or CHST2 or CHST6.
- keratan sulfate I biosynthesis, precursor 11 + UDP-galactose → H+ + keratan sulfate I biosynthesis, precursor 12 + UDP in the Golgi apparatus. HMR_7346, encoded by B4GALT1 or B4GALT2 or B4GALT5 or B4GALT3.
- keratan sulfate I biosynthesis, precursor 12 + UDP-N-acetylglucosamine → H+ + keratan sulfate I biosynthesis, precursor 13 + UDP in the Golgi apparatus. HMR_7347, encoded by B3GNT7 or B3GNT2 or B4GAT1 or QTGAL or B3GNT4 or B3GNT8 or B3GNT3.
- keratan sulfate I biosynthesis, precursor 13 + PAPS → H+ + keratan sulfate I biosynthesis, precursor 14 + PAP in the Golgi apparatus. HMR_7348 (EC 2.8.2.-), encoded by CHST5 or CHST4 or CHST2 or CHST6.
- keratan sulfate I biosynthesis, precursor 14 + UDP-galactose → H+ + keratan sulfate I biosynthesis, precursor 15 + UDP in the Golgi apparatus. HMR_7349, encoded by B4GALT1 or B4GALT2 or B4GALT5 or B4GALT3.
- keratan sulfate I biosynthesis, precursor 15 + UDP-N-acetylglucosamine → H+ + keratan sulfate I biosynthesis, precursor 16 + UDP in the Golgi apparatus. HMR_7350, encoded by B3GNT7 or B3GNT2 or B4GAT1 or QTGAL or B3GNT4 or B3GNT8 or B3GNT3.
- keratan sulfate I biosynthesis, precursor 16 + PAPS → H+ + keratan sulfate I biosynthesis, precursor 17 + PAP in the Golgi apparatus. HMR_7351 (EC 2.8.2.-), encoded by CHST5 or CHST4 or CHST2 or CHST6.
- keratan sulfate I biosynthesis, precursor 17 + UDP-galactose → H+ + keratan sulfate I biosynthesis, precursor 18 + UDP in the Golgi apparatus. HMR_7352, encoded by B4GALT1 or B4GALT2 or B4GALT5 or B4GALT3.
- keratan sulfate I biosynthesis, precursor 18 + UDP-N-acetylglucosamine → H+ + keratan sulfate I biosynthesis, precursor 19 + UDP in the Golgi apparatus. HMR_7353, encoded by B3GNT7 or B3GNT2 or B4GAT1 or QTGAL or B3GNT4 or B3GNT8 or B3GNT3.
- keratan sulfate I biosynthesis, precursor 19 + PAPS → H+ + keratan sulfate I biosynthesis, precursor 20 + PAP in the Golgi apparatus. HMR_7354 (EC 2.8.2.-), encoded by CHST5 or CHST4 or CHST2 or CHST6.
- keratan sulfate I biosynthesis, precursor 20 + UDP-galactose → H+ + keratan sulfate I biosynthesis, precursor 21 + UDP in the Golgi apparatus. HMR_7355, encoded by B4GALT1 or B4GALT2 or B4GALT5 or B4GALT3.
- keratan sulfate I biosynthesis, precursor 21 + UDP-N-acetylglucosamine → H+ + keratan sulfate I biosynthesis, precursor 22 + UDP in the Golgi apparatus. HMR_7356, encoded by B3GNT7 or B3GNT2 or B4GAT1 or QTGAL or B3GNT4 or B3GNT8 or B3GNT3.
- keratan sulfate I biosynthesis, precursor 22 + PAPS → H+ + keratan sulfate I biosynthesis, precursor 23 + PAP in the Golgi apparatus. HMR_7357 (EC 2.8.2.-), encoded by CHST5 or CHST4 or CHST2 or CHST6.
- keratan sulfate I biosynthesis, precursor 23 + UDP-galactose → H+ + keratan sulfate I biosynthesis, precursor 24 + UDP in the Golgi apparatus. HMR_7358, encoded by B4GALT1 or B4GALT2 or B4GALT5 or B4GALT3.
- keratan sulfate I biosynthesis, precursor 24 + UDP-N-acetylglucosamine → H+ + keratan sulfate I biosynthesis, precursor 25 + UDP in the Golgi apparatus. HMR_7359, encoded by B3GNT7 or B3GNT2 or B4GAT1 or QTGAL or B3GNT4 or B3GNT8 or B3GNT3.
- keratan sulfate I biosynthesis, precursor 25 + PAPS → H+ + keratan sulfate I biosynthesis, precursor 26 + PAP in the Golgi apparatus. HMR_7360 (EC 2.8.2.-), encoded by CHST5 or CHST4 or CHST2 or CHST6.
- keratan sulfate I biosynthesis, precursor 26 + UDP-galactose → H+ + keratan sulfate I biosynthesis, precursor 27 + UDP in the Golgi apparatus. HMR_7361, encoded by B4GALT1 or B4GALT2 or B4GALT5 or B4GALT3.
- keratan sulfate I biosynthesis, precursor 27 + UDP-N-acetylglucosamine → H+ + keratan sulfate I biosynthesis, precursor 28 + UDP in the Golgi apparatus. HMR_7362, encoded by B3GNT7 or B3GNT2 or B4GAT1 or QTGAL or B3GNT4 or B3GNT8 or B3GNT3.
- keratan sulfate I biosynthesis, precursor 28 + PAPS → H+ + keratan sulfate I biosynthesis, precursor 29 + PAP in the Golgi apparatus. HMR_7363 (EC 2.8.2.-), encoded by CHST5 or CHST4 or CHST2 or CHST6.
- keratan sulfate I biosynthesis, precursor 29 + UDP-galactose → H+ + keratan sulfate I biosynthesis, precursor 30 + UDP in the Golgi apparatus. HMR_7364, encoded by B4GALT1 or B4GALT2 or B4GALT5 or B4GALT3.
- keratan sulfate I biosynthesis, precursor 30 + UDP-N-acetylglucosamine → H+ + keratan sulfate I biosynthesis, precursor 31 + UDP in the Golgi apparatus. HMR_7365, encoded by B3GNT7 or B3GNT2 or B4GAT1 or QTGAL or B3GNT4 or B3GNT8 or B3GNT3.
- keratan sulfate I biosynthesis, precursor 31 + PAPS → H+ + keratan sulfate I biosynthesis, precursor 32 + PAP in the Golgi apparatus. HMR_7366 (EC 2.8.2.-), encoded by CHST5 or CHST4 or CHST2 or CHST6.
- keratan sulfate I biosynthesis, precursor 32 + UDP-galactose → H+ + keratan sulfate I biosynthesis, precursor 33 + UDP in the Golgi apparatus. HMR_7367, encoded by B4GALT1 or B4GALT2 or B4GALT5 or B4GALT3.
- keratan sulfate I biosynthesis, precursor 33 + UDP-N-acetylglucosamine → H+ + keratan sulfate I biosynthesis, precursor 34 + UDP in the Golgi apparatus. HMR_7368, encoded by B3GNT7 or B3GNT2 or B4GAT1 or QTGAL or B3GNT4 or B3GNT8 or B3GNT3.
- keratan sulfate I biosynthesis, precursor 34 + PAPS → H+ + keratan sulfate I biosynthesis, precursor 35 + PAP in the Golgi apparatus. HMR_7369 (EC 2.8.2.-), encoded by CHST5 or CHST4 or CHST2 or CHST6.
- keratan sulfate I biosynthesis, precursor 35 + UDP-galactose → H+ + keratan sulfate I biosynthesis, precursor 36 + UDP in the Golgi apparatus. HMR_7370, encoded by B4GALT1 or B4GALT2 or B4GALT5 or B4GALT3.
- keratan sulfate I biosynthesis, precursor 36 + PAPS → H+ + keratan sulfate I + PAP in the Golgi apparatus. HMR_7371 (EC 2.8.2.17, 2.8.2.21), encoded by CHST3 or CHST7 or CHST1.
- CMP-N-acetylneuraminate + core 2 → CMP + H+ + keratan sulfate II biosynthesis, precursor 1 in the Golgi apparatus. HMR_7442 (EC 2.4.99.4), encoded by ST3GAL1 or ST3GAL4 or ST3GAL2.
- keratan sulfate II biosynthesis, precursor 1 + UDP-galactose → H+ + keratan sulfate II biosynthesis, precursor 2 + UDP in the Golgi apparatus. HMR_7443, encoded by B4GALT1 or B4GALT2 or B4GALT5 or B4GALT3.
- keratan sulfate II biosynthesis, precursor 2 + UDP-N-acetylglucosamine → H+ + keratan sulfate II biosynthesis, precursor 3 + UDP in the Golgi apparatus. HMR_7444, encoded by B3GNT7 or B3GNT2 or B4GAT1 or QTGAL or B3GNT4 or B3GNT8 or B3GNT3.
- keratan sulfate II biosynthesis, precursor 3 + UDP-galactose → H+ + keratan sulfate II biosynthesis, precursor 4 + UDP in the Golgi apparatus. HMR_7445, encoded by B4GALT1 or B4GALT2 or B4GALT5 or B4GALT3.
- keratan sulfate II biosynthesis, precursor 4 + UDP-N-acetylglucosamine → H+ + keratan sulfate II biosynthesis, precursor 5 + UDP in the Golgi apparatus. HMR_7446, encoded by B3GNT7 or B3GNT2 or B4GAT1 or QTGAL or B3GNT4 or B3GNT8 or B3GNT3.
- keratan sulfate II biosynthesis, precursor 5 + PAPS → H+ + keratan sulfate II biosynthesis, precursor 6 + PAP in the Golgi apparatus. HMR_7447 (EC 2.8.2.-), encoded by CHST5 or CHST4 or CHST2 or CHST6.
- keratan sulfate II biosynthesis, precursor 6 + UDP-galactose → H+ + keratan sulfate II biosynthesis, precursor 7 + UDP in the Golgi apparatus. HMR_7448, encoded by B4GALT1 or B4GALT2 or B4GALT5 or B4GALT3.
- keratan sulfate II biosynthesis, precursor 7 + UDP-N-acetylglucosamine → H+ + keratan sulfate II biosynthesis, precursor 8 + UDP in the Golgi apparatus. HMR_7449, encoded by B3GNT7 or B3GNT2 or B4GAT1 or QTGAL or B3GNT4 or B3GNT8 or B3GNT3.
- keratan sulfate II biosynthesis, precursor 8 + PAPS → H+ + keratan sulfate II biosynthesis, precursor 9 + PAP in the Golgi apparatus. HMR_7450 (EC 2.8.2.-), encoded by CHST5 or CHST4 or CHST2 or CHST6.
- keratan sulfate II biosynthesis, precursor 9 + UDP-galactose → H+ + keratan sulfate II biosynthesis, precursor 10 + UDP in the Golgi apparatus. HMR_7451, encoded by B4GALT1 or B4GALT2 or B4GALT5 or B4GALT3.
- keratan sulfate II biosynthesis, precursor 10 + PAPS → H+ + keratan sulfate II (core 2-linked) + PAP in the Golgi apparatus. HMR_7452 (EC 2.8.2.17, 2.8.2.21), encoded by CHST3 or CHST7 or CHST1.
- core 4 + 2 UDP-galactose → 2 H+ + keratan sulfate II (core 4-linked), biosynthesis, precursor 1 + 2 UDP in the Golgi apparatus. HMR_7471, encoded by B4GALT1 or B4GALT2 or B4GALT5 or B4GALT3.
- CMP-N-acetylneuraminate + keratan sulfate II (core 4-linked), biosynthesis, precursor 1 → CMP + H+ + keratan sulfate II (core 4-linked), biosynthesis, precursor 2 in the Golgi apparatus. HMR_7472 (EC 2.4.99.4), encoded by ST3GAL1 or ST3GAL4 or ST3GAL2.
- keratan sulfate II (core 4-linked), biosynthesis, precursor 2 + UDP-N-acetylglucosamine → H+ + keratan sulfate II (core 4-linked), biosynthesis, precursor 3 + UDP in the Golgi apparatus. HMR_7473, encoded by B3GNT7 or B3GNT2 or B4GAT1 or QTGAL or B3GNT4 or B3GNT8 or B3GNT3.
- keratan sulfate II (core 4-linked), biosynthesis, precursor 3 + UDP-galactose → H+ + keratan sulfate II (core 4-linked), biosynthesis, precursor 4 + UDP in the Golgi apparatus. HMR_7474, encoded by B4GALT1 or B4GALT2 or B4GALT5 or B4GALT3.
- keratan sulfate II (core 4-linked), biosynthesis, precursor 4 + UDP-N-acetylglucosamine → H+ + keratan sulfate II (core 4-linked), biosynthesis, precursor 5 + UDP in the Golgi apparatus. HMR_7475, encoded by B3GNT7 or B3GNT2 or B4GAT1 or QTGAL or B3GNT4 or B3GNT8 or B3GNT3.
- keratan sulfate II (core 4-linked), biosynthesis, precursor 5 + PAPS → H+ + keratan sulfate II (core 4-linked), biosynthesis, precursor 6 + PAP in the Golgi apparatus. HMR_7476 (EC 2.8.2.-), encoded by CHST5 or CHST4 or CHST2 or CHST6.
- keratan sulfate II (core 4-linked), biosynthesis, precursor 6 + UDP-galactose → H+ + keratan sulfate II (core 4-linked), biosynthesis, precursor 7 + UDP in the Golgi apparatus. HMR_7477, encoded by B4GALT1 or B4GALT2 or B4GALT5 or B4GALT3.
- keratan sulfate II (core 4-linked), biosynthesis, precursor 7 + UDP-N-acetylglucosamine → H+ + keratan sulfate II (core 4-linked), biosynthesis, precursor 8 + UDP in the Golgi apparatus. HMR_7478, encoded by B3GNT7 or B3GNT2 or B4GAT1 or QTGAL or B3GNT4 or B3GNT8 or B3GNT3.
- keratan sulfate II (core 4-linked), biosynthesis, precursor 8 + PAPS → H+ + keratan sulfate II (core 4-linked), biosynthesis, precursor 9 + PAP in the Golgi apparatus. HMR_7479 (EC 2.8.2.-), encoded by CHST5 or CHST4 or CHST2 or CHST6.
- keratan sulfate II (core 4-linked), biosynthesis, precursor 9 + UDP-galactose → H+ + keratan sulfate II (core 4-linked), biosynthesis, precursor 10 + UDP in the Golgi apparatus. HMR_7480, encoded by B4GALT1 or B4GALT2 or B4GALT5 or B4GALT3.
- keratan sulfate II (core 4-linked), biosynthesis, precursor 10 + PAPS → H+ + keratan sulfate II (core 4-linked) + PAP in the Golgi apparatus. HMR_7481 (EC 2.8.2.17, 2.8.2.21), encoded by CHST3 or CHST7 or CHST1.